AGORA2 Yersinia kristensenii ATCC 33638: Urea cycle
Organism: Yersinia kristensenii ATCC 33638
8 reactions and 10 genes.

- Acetyl-CoA + L-glutamate -> N-acetyl-L-glutamate(2-) + CoA + H+ in the cytosol. N-acetylglutamate synthase (EC 2.3.1.1), encoded by 527012.3.3083_1.peg. MetaNetX MNXR30582.
- N(2)-acetyl-L-ornithine + H2O <-> Acetate + Ornithine in the cytosol. Acetylornithine deacetylase, reversible (EC 3.5.1.14, 3.5.1.16), encoded by 527012.3.2077_10.peg or 527012.3.2837_8.peg. MetaNetX MNXR30607.
- L-citrulline + H2O + 2 H+ <-> CO2 + Ammonium + Ornithine in the cytosol. L Citrulline N5 carbamoyldihydrolase, encoded by g.2094.peg.2348. MetaNetX MNXR93673.
- Carbamoyl phosphate + Ornithine <-> L-citrulline + H+ + phosphate in the cytosol. ornithine carbamoyltransferase (EC 2.1.3.3), encoded by 527012.3.820_21.peg. MetaNetX MNXR51003.
- H+ + Ornithine -> CO2 + Putrescine in the cytosol. Ornithine Decarboxylase (EC 4.1.1.17), encoded by ((g.2094.peg.4037 or g.2094.peg.1939)) or ((g.2094.peg.3836)). Rhea 22967; KEGG R00670; MetaNetX MNXR102209.
- S-Adenosylmethioninamine + Putrescine -> 5-Methylthioadenosine + H+ + Spermidine in the cytosol. Spermidine Synthase (EC 2.5.1.16), encoded by g.2094.peg.4442. KEGG R01920; MetaNetX MNXR95860.
- 2-acetamido-5-oxopentanoate + NADP+ + phosphate <-> N-acetyl-L-gamma-glutamyl phosphate(3-) + H+ + NADPH in the cytosol. N-acetyl-g-glutamyl-phosphate reductase (EC 1.2.1.38), encoded by 527012.3.3588_5.peg. MetaNetX MNXR571.
- L-Glutamate 5-semialdehyde -> 1-Pyrroline-5-carboxylate + H2O + H+ in the cytosol. L-Glutamate 5-Semialdehyde Dehydratase (Spontaneous), no gene assigned. Rhea 28237; KEGG R03314; MetaNetX MNXR99897.

Genes: 527012.3.3083_1.peg, 527012.3.2077_10.peg, 527012.3.2837_8.peg, 527012.3.3588_5.peg, g.2094.peg.2348, 527012.3.820_21.peg, g.2094.peg.4037, g.2094.peg.1939, g.2094.peg.3836, g.2094.peg.4442